One subsystem of AGORA2 Escherichia coli KTE196, a genome-scale metabolic model of Escherichia coli KTE196, version 2.01: 26 reactions and 40 genes.

- Citrate <=> cis-Aconitate + H2O in the cytosol. aconitase (half-reaction A, Citrate hydro-lyase) (EC 4.2.1.3), encoded by A153_RS18215 or ((A153_RS12490 or WP_001612900.1) and A153_RS12490).
- cis-Aconitate + H2O <=> Isocitrate in the cytosol. aconitase (half-reaction B, Isocitrate hydro-lyase) (EC 4.2.1.3), encoded by A153_RS18215 or (A153_RS12490 and (WP_001612900.1 or A153_RS12490)).
- Isocitrate + NAD+ => 2-Oxoglutarate + CO2 + NADH in the cytosol. isocitrate dehydrogenase NAD irreversible, no gene assigned.
- 2-Oxoglutarate + H+ + Thiamine diphosphate => 3-Carboxy-1-hydroxypropyl-ThPP + CO2 in the cytosol. 2-oxoglutarate dehydrogenase (EC 1.2.4.2), encoded by 1181742.3.1428_11.peg or 1181742.3.1429_12.peg or 1181742.3.841_13.peg.
- 3-Carboxy-1-hydroxypropyl-ThPP + lipoamide <=> S-Succinyldihydrolipoamide + Thiamine diphosphate in the cytosol. 3-Carboxy-1-hydroxypropyl-ThPP:lipoamide (EC 1.2.4.2), encoded by 1181742.3.1428_11.peg or 1181742.3.1429_12.peg or 1181742.3.841_13.peg.
- Isocitrate + NADP+ => 2-Oxoglutarate + CO2 + NADPH in the cytosol. Isocitrate Dehydrogenase (NADP) (EC 1.1.1.42), encoded by 1181742.3.1857_7.peg.
- Isocitrate => glyoxylate + Succinate in the cytosol. Isocitrate lyase (EC 4.1.3.1), encoded by 1181742.3.251_41.peg.
- FAD + Succinate => FADH2 + Fumarate in the cytosol. succinate dehydrogenase, no gene assigned.
- Fumarate + Menaquinol 8 => Menaquinone 8 + Succinate in the cytosol. fumarate reductase (EC 1.3.99.1), encoded by 1181742.3.415_26.peg or 1181742.3.416_24.peg.
- L-malate + Menaquinone 8 => Menaquinol 8 + Oxaloacetate in the cytosol. Malate dehydrogenase (menaquinone 8 as acceptor) (EC 1.1.5.4), encoded by 1181742.3.3082_40.peg.
- L-malate + NAD+ <=> H+ + NADH + Oxaloacetate in the cytosol. Malate Dehydrogenase (EC 1.1.1.299, 1.1.1.37), encoded by 1181742.3.1513_38.peg or 1181742.3.4104_38.peg.
- ITP(3-) + Oxaloacetate => CO2 + IDP(3-) + Phosphoenolpyruvate in the cytosol. ITP oxaloacetate carboxy lyase adding ITP phosphoenolpyruvate forming, irreversible, encoded by A153_RS00785.
- Citrate + CoA + H+ <=> Acetyl-CoA + H2O + Oxaloacetate in the cytosol. Oxaloacetate synthase, reversible (EC 2.3.3.1, 2.3.3.3, 4.1.3.7), encoded by 1181742.3.1420.peg.
- ATP + Oxaloacetate => ADP + CO2 + Phosphoenolpyruvate in the cytosol. phosphoenolpyruvate carboxykinase (EC 4.1.1.49), encoded by A153_RS01975.
- Menaquinone 8 + Succinate => Fumarate + Menaquinol 8 in the cytosol. succinate dehydrogenase (irreversible) (menaquinone8), encoded by 1181742.3.1423_29.peg or 1181742.3.1424_33.peg.
- 2-Demethylmenaquinol 8 + Fumarate => 2-Demethylmenaquinone 8 + Succinate in the cytosol. fumarate reductase (EC 1.3.99.1), encoded by 1181742.3.415_26.peg or 1181742.3.416_24.peg.
- Ubiquinone-8 + Succinate => Fumarate + Ubiquinol-8 in the cytosol. succinate dehydrogenase (irreversible) (EC 1.3.5.2), encoded by 1181742.3.1423_29.peg or 1181742.3.1424_33.peg.
- Fumarate + Ubiquinol-8 => Ubiquinone-8 + Succinate in the cytosol. fumarate reductase (EC 1.3.99.1), no gene assigned.
- ATP + CoA + Succinate <=> ADP + phosphate + Succinyl-CoA in the cytosol. succinyl-CoA synthetase (ADP-forming) (EC 6.2.1.5), encoded by 1181742.3.1430_21.peg or 1181742.3.1431_20.peg.
- dihydrolipoamide + Succinyl-CoA => S-Succinyldihydrolipoamide + CoA in the cytosol. succinyl-CoA:enzyme N6-(dihydrolipoyl)lysine S-succinyltransferase, irreversible, encoded by 1181742.3.1428_11.peg or 1181742.3.1429_12.peg or 1181742.3.841_13.peg.
- Fumarate + H2O <=> L-malate in the cytosol. Fumarase (EC 4.2.1.2), encoded by 1181742.3.1438_37.peg or 1181742.3.2458_36.peg or 1181742.3.2459_34.peg or 1181742.3.381_35.peg or 1181742.3.400_36.peg.
- FAD + L-malate => FADH2 + Oxaloacetate in the cytosol. (S)-Malate:FAD oxidoreductase, irreversible, encoded by WP_000758062.1 or A153_RS07570.
- L-malate + Ubiquinone-8 => Oxaloacetate + Ubiquinol-8 in the cytosol. Malate dehydrogenase (ubiquinone 8 as acceptor) (EC 1.1.5.4), encoded by 1181742.3.3082_40.peg.
- L-malate + NAD+ => CO2 + NADH + Pyruvate in the cytosol. malic enzyme (NAD) (EC 1.1.1.38), encoded by WP_001613051.1 or A153_RS11355.
- Citrate => Acetate + Oxaloacetate in the cytosol. Citrate Lyase (EC 4.1.3.6), encoded by A153_RS15895 or (A153_RS15900 or WP_001612595.1) or A153_RS15890.
- FADH2 + Ubiquinone-8 <=> FAD + Ubiquinol-8 in the cytosol. succinate dehyrdogenase (EC 1.3.99.1), encoded by ((A153_RS20165 or A153_RS15455) and (WP_000775540.1 or A153_RS15460 or A153_RS20160)) or A153_RS15470 or A153_RS15465.

Genes: 1181742.3.1428_11.peg, 1181742.3.1429_12.peg, 1181742.3.841_13.peg, A153_RS18215, A153_RS12490, WP_001612900.1, A153_RS15895, A153_RS15900, WP_001612595.1, A153_RS15890, 1181742.3.415_26.peg, 1181742.3.416_24.peg, 1181742.3.1438_37.peg, 1181742.3.2458_36.peg, 1181742.3.2459_34.peg, 1181742.3.381_35.peg, 1181742.3.400_36.peg, 1181742.3.1857_7.peg, 1181742.3.251_41.peg, WP_000758062.1, A153_RS07570, 1181742.3.1513_38.peg, 1181742.3.4104_38.peg, 1181742.3.3082_40.peg, WP_001613051.1, A153_RS11355, A153_RS00785, 1181742.3.1420.peg, A153_RS01975, A153_RS20165, A153_RS15455, WP_000775540.1, A153_RS15460, A153_RS20160, A153_RS15470, A153_RS15465, 1181742.3.1423_29.peg, 1181742.3.1424_33.peg, 1181742.3.1430_21.peg, 1181742.3.1431_20.peg

Subsystem: Citric acid cycle